Methionine and cysteine metabolism in Pseudomonas fluorescens Q8r1 96
Subsystem of AGORA2 Pseudomonas fluorescens Q8r1 96, a genome-scale metabolic model of Pseudomonas fluorescens Q8r1 96, version 2.01. It holds 25 reactions and 26 genes.
Reactions are grouped by the subsystem they have in other AGORA2 strains.

1. Acireductone Dixoygenase 1 (Homo Sapiens) (DKMPPD2)
   1,2-Dihydroxy-5-(Methylthio)Pent-1-En-3-One + O2 => 2-keto-4-methylthiobutyrate + Formate + proton  (cytoplasm)
   Genes: PFLQ8_RS07695

2. 2-keto-4-methylthiobutyrate transamination (UNK3), EC 2.6.1.5, 2.6.1.57
   2-keto-4-methylthiobutyrate + L-glutamate => 2-Oxoglutarate + L-methionine  (cytoplasm)
   Genes: PFLQ8_RS23365

3. Methionine Adenosyltransferase (METAT), EC 2.5.1.6
   ATP + Water + L-methionine => S-Adenosyl-L-methionine + hydrogenphosphate + Diphosphate  (cytoplasm)
   Genes: PFLQ8_RS01960

4. Methyltransferase (5MTHCYST), EC 2.1.1.-
   5 Methyltetrahydropteroyltri L glutamate + S-Adenosyl-L-homocysteine + proton <=> S-Adenosyl-L-methionine + Tetrahydropteroyltri L glutamate  (cytoplasm)
   Genes: PFLQ8_RS05980

5. homocysteine S-methyltransferase (HCYSMT), EC 2.1.1.10
   S-Adenosyl-L-methionine + L-homocysteine => S-Adenosyl-L-homocysteine + proton + L-methionine  (cytoplasm)
   Genes: 1038923.3.5706.peg

6. Adenosylhomocysteinase (AHC), EC 3.3.1.1
   S-Adenosyl-L-homocysteine + Water <=> Adenosine + L-homocysteine  (cytoplasm)
   Genes: PFLQ8_RS01905

7. O-Acetyl-L-homoserine acetate-lyase (AHSERL3), EC 2.5.1.49
   O-Acetyl-L-homoserine + Reduced thioredoxin + thiosulfate(2-) <=> Acetate + proton + L-homocysteine + Sulfite + Oxidized thioredoxin  (cytoplasm)
   Genes: PFLQ8_RS09345

8. cysteine synthase (Thiosulfate) (CYSS3r), EC 2.5.1.47
   O-Acetyl-L-serine + Reduced thioredoxin + thiosulfate(2-) <=> Acetate + L-cysteine + proton + Sulfite + Oxidized thioredoxin  (cytoplasm)
   Genes: PFLQ8_RS21160

9. Cysteine Desulfhydrase (CYSDS), EC 4.4.1.1
   L-cysteine + Water => Hydrogen sulfide + Ammonium + Pyruvate  (cytoplasm)
   Genes: PFLQ8_RS08055

10. O-acetylhomoserine (thiol)-lyase (AHSERL2), EC 2.5.1.49
   O-Acetyl-L-homoserine + Hydrogen sulfide => Acetate + proton + L-homocysteine  (cytoplasm)
   Genes: 1038923.3.3845.peg

11. Cystathionine Beta-Synthase (CYSTS), EC 4.2.1.22
   L-homocysteine + L-serine => L-cystathionine + Water  (cytoplasm)
   Genes: 1038923.3.1191_5.peg or 1038923.3.1421_5.peg or 1038923.3.4281_7.peg

12. Cystathionine G-Lyase (CYSTGL), EC 4.4.1.1
   L-cystathionine + Water => 2-Oxobutanoate + L-cysteine + Ammonium  (cytoplasm)
   Genes: PFLQ8_RS08055

13. O-Acetyl-L-homoserine succinate-lyase (adding cysteine) (METB1), EC 2.5.1.48
   O-Acetyl-L-homoserine + L-cysteine => Acetate + L-cystathionine + proton  (cytoplasm)
   Genes: 1038923.3.4108.peg or 1038923.3.5085.peg

14. O-succinylhomoserine lyase reversible (SHSL1r), EC 4.2.99.9
   L-cysteine + O-Succinyl-L-homoserine <=> L-cystathionine + proton + Succinate  (cytoplasm)
   Genes: PFLQ8_RS03405

15. Homocysteine Methyltransferase (HCYSMT2), EC 2.1.1.10
   L-homocysteine + S-Methyl-L-methionine => proton + 2 L-methionine  (cytoplasm)
   Genes: PFLQ8_RS00390

16. L-methionine-S-oxide reductase, reversible (METSOXR1r), EC 1.8.4.13, 1.8.4.14
   L-Methionine Sulfoxide + Reduced thioredoxin <=> Water + L-methionine + Oxidized thioredoxin  (cytoplasm)
   Genes: PFLQ8_RS25690

17. Methionine Synthase (METS), EC 2.1.1.13
   5-Methyltetrahydrofolate + L-homocysteine => proton + L-methionine + 5,6,7,8-Tetrahydrofolate  (cytoplasm)
   Genes: 1038923.3.2062.peg

18. 5 methyltetrahydropteroyltriglutamate homocysteine S methyltransferase (MTHPTGHM), EC 2.1.1.14
   5 Methyltetrahydropteroyltri L glutamate + L-homocysteine => L-methionine + Tetrahydropteroyltri L glutamate  (cytoplasm)
   Genes: 1038923.3.4539_18.peg

19. cysteine synthase (CYSS), EC 2.5.1.47
   O-Acetyl-L-serine + Hydrogen sulfide => Acetate + L-cysteine + proton  (cytoplasm)
   Genes: 1038923.3.1191_5.peg or 1038923.3.1421_5.peg or 1038923.3.4281_7.peg

20. O-succinylhomoserine lyase (H2S), irreversible (SHSL2), EC 4.2.99.9
   Hydrogen sulfide + O-Succinyl-L-homoserine => proton + L-homocysteine + Succinate  (cytoplasm)
   Genes: PFLQ8_RS09345

21. homoserine O-trans-acetylase (HSERTA), EC 2.3.1.31
   Acetyl-CoA + L-homoserine <=> O-Acetyl-L-homoserine + Coenzyme A  (cytoplasm)
   Genes: 1038923.3.5430.peg

22. RE3009C
   Phosphoadenosine phosphosulfate + Reduced thioredoxin => 2 proton + adenosine 3,5-bismonophosphate(4-) + Sulfite + Oxidized thioredoxin  (cytoplasm)
   Genes: PFLQ8_RS08745 and PFLQ8_RS08745

23. Serine acetyltransferase (EC 2.3.1.30) (SERATi)
   Acetyl-CoA + L-serine => O-Acetyl-L-serine + Coenzyme A  (cytoplasm)
   Genes: 1038923.3.2156_1.peg or 1038923.3.949_1.peg

24. O-succinylhomoserine lyase (elimination) (SHSL4)
   Water + O-Succinyl-L-homoserine => 2-Oxobutanoate + proton + Ammonium + Succinate  (cytoplasm)
   Genes: PFLQ8_RS03405

25. L-Serine Ammonia-Lyase Ec:4.3.1.17 (r0060)
   L-serine => Ammonium + Pyruvate  (cytoplasm)
   Genes: (PFLQ8_RS06400 or PFLQ8_RS02105) and (PFLQ8_RS02105 or PFLQ8_RS06400)